Nucleotide Metabolism in an organism or community that the file does not name
Subsystem of GCF_020709535.1 (pascalaldo/bigg_models_data), a genome-scale metabolic model of an organism or community that the file does not name. It holds 43 reactions and 14 genes.
The model file names no subsystems; reactions are grouped by the subsystem or pathway that their identifiers have in BiGG, VMH, KEGG or MetaCyc, so a group may be only a fragment of its pathway.

- AMP + Inorganic triphosphate <-> ADP + Diphosphate in the cytosol. Adenylate kinase (Inorganic triphosphate) (EC 2.7.4.3), encoded by CLOINNGCF_020709535_19445. MetaNetX MNXR95451.
- AMP + Inorganic triphosphate <-> ADP + Diphosphate in the cytosol. Adenylate kinase (Inorganic triphosphate), encoded by CLOINNGCF_020709535_19445.
- 5-amino-1-(5-phospho-D-ribosyl)imidazole + ATP + Bicarbonate -> 5-amino-1-(5-phospho-D-ribosyl)imidazole-4-carboxylate + ADP + H+ + Phosphate in the cytosol. NCAIR synthetase and NCAIR mutase, encoded by CLOINNGCF_020709535_04275.
- Cytidine + DTTP <-> CMP + DTDP + H+ in the cytosol. DTTP cytidine 5'-phosphotransferase, encoded by CLOINNGCF_020709535_03465.
- DTTP + NAD+ <-> DTDP + NADP+ + H+ in the cytosol. NAD kinase dTTP, encoded by CLOINNGCF_020709535_04050.
- CMP + H2O + H+ -> Ammonium + UMP in the cytosol. CMP deaminase (EC 3.5.4.12), encoded by CLOINNGCF_020709535_01400. MetaNetX MNXR96803.
- ATP + Ammonium + UTP -> ADP + CTP + 2 H+ + Phosphate in the cytosol. CTP synthase  NH3 (EC 6.3.4.2), encoded by CLOINNGCF_020709535_16070. Rhea 16597, 16598; KEGG R00571; MetaNetX MNXR96944.
- ATP + Cytidine -> ADP + CMP + H+ in the cytosol. Cytidine kinase (ATP), encoded by CLOINNGCF_020709535_03465.
- Cytidine + GTP -> CMP + GDP + H+ in the cytosol. Cytidine kinase (GTP), encoded by CLOINNGCF_020709535_03465.
- Cytidine + DGTP <-> CMP + DGDP + H+ in the cytosol. Cytidylate kinase (dCMP,dGTP), encoded by CLOINNGCF_020709535_03465.
- Cytidine + DATP -> CMP + DADP + H+ in the cytosol. DATP cytidine 5'-phosphotransferase, encoded by CLOINNGCF_020709535_03465.
- DATP + Uridine -> DADP + UMP + H+ in the cytosol. DATP uridine 5'-phosphotransferase, encoded by CLOINNGCF_020709535_03465.
- Cytidine + DCTP -> CMP + DCDP + H+ in the cytosol. DCTP cytidine 5'-phosphotransferase, encoded by CLOINNGCF_020709535_03465.
- DGTP + Uridine -> DGDP + UMP + H+ in the cytosol. DGTP uridine 5'-phosphotransferase, encoded by CLOINNGCF_020709535_03465.
- (S)-Dihydroorotate + NAD+ -> H+ + NADH + Orotate in the cytosol. Dihydoorotic acid dehydrogenase NAD, encoded by CLOINNGCF_020709535_20160 and CLOINNGCF_020709535_20165.
- ATP + Deoxyribose -> 2-Deoxy-D-ribose 5-phosphate + ADP + H+ in the cytosol. Deoxyribokinase, encoded by CLOINNGCF_020709535_00115.
- DTTP + Uridine -> DTDP + UMP + H+ in the cytosol. DTTP uridine 5'-phosphotransferase, encoded by CLOINNGCF_020709535_03465.
- Cytidine + DUTP -> CMP + DUDP + H+ in the cytosol. DUTP cytidine 5'-phosphotransferase, encoded by CLOINNGCF_020709535_03465.
- Deoxyuridine + Phosphate <-> 2-Deoxy-D-ribose 1-phosphate + Uracil in the cytosol. Deoxyuridine phosphorylase, encoded by CLOINNGCF_020709535_08105 or CLOINNGCF_020709535_16405.
- Deoxyadenosine + Phosphate <-> 2-Deoxy-D-ribose 1-phosphate + Adenine in the cytosol. Purine-nucleoside phosphorylase (Deoxyadenosine), encoded by CLOINNGCF_020709535_08105.
- Deoxyguanosine + Phosphate <-> 2-Deoxy-D-ribose 1-phosphate + Guanine in the cytosol. Purine-nucleoside phosphorylase (Deoxyguanosine), encoded by CLOINNGCF_020709535_08105.
- Deoxyinosine + Phosphate <-> 2-Deoxy-D-ribose 1-phosphate + Hypoxanthine in the cytosol. Purine-nucleoside phosphorylase (Deoxyinosine), encoded by CLOINNGCF_020709535_08105.
- Inosine + Phosphate <-> Hypoxanthine + Alpha-D-Ribose 1-phosphate in the cytosol. Purine-nucleoside phosphorylase (Inosine), encoded by CLOINNGCF_020709535_08105.
- Adenosine + Phosphate <-> Adenine + Alpha-D-Ribose 1-phosphate in the cytosol. Purine-nucleoside phosphorylase (Adenosine), encoded by CLOINNGCF_020709535_08105.
- Phosphate + Xanthosine <-> Alpha-D-Ribose 1-phosphate + Xanthine in the cytosol. Purine-nucleoside phosphorylase (Xanthosine), encoded by CLOINNGCF_020709535_08105.
- Cytidine + Phosphate <-> Cytosine + Alpha-D-Ribose 1-phosphate in the cytosol. Pyrimidine-nucleoside phosphorylase (cytosine), encoded by CLOINNGCF_020709535_16405.
- DUTP + Uridine -> DUDP + UMP + H+ in the cytosol. DUTP uridine 5'-phosphotransferase, encoded by CLOINNGCF_020709535_03465.
- 5-Methylcytosine + H2O + H+ -> Ammonium + Thymine in the cytosol. 5-Methylcytosine aminohydrolase (EC 3.5.4.1), encoded by CLOINNGCF_020709535_04020. Rhea 30759, 30760; KEGG R01411; MetaNetX MNXR101425.
- DITP(4-) + H2O -> DIMP C10H12N4O7P + Diphosphate + H+ in the cytosol. Nucleoside triphosphate pyrophosphorylase (ditp), encoded by CLOINNGCF_020709535_10575.
- H2O + XTP -> Diphosphate + Xanthosine 5'-phosphate + H+ in the cytosol. Nucleoside triphosphate pyrophosphorylase (xtp), encoded by CLOINNGCF_020709535_10575.
- DGTP + H2O -> DGMP + Diphosphate + H+ in the cytosol. Nucleoside triphosphate pyrophosphorylase (dgtp), encoded by CLOINNGCF_020709535_10575.
- GTP + H2O -> GMP + Diphosphate + H+ in the cytosol. Nucleoside triphosphate pyrophosphorylase (gtp), encoded by CLOINNGCF_020709535_10575.
- H2O + UTP -> Diphosphate + UMP + H+ in the cytosol. Nucleoside triphosphate pyrophosphorylase (utp), encoded by CLOINNGCF_020709535_10575.
- H2O + ITP -> IMP + Diphosphate + H+ in the cytosol. Nucleoside triphosphate pyrophosphorylase (itp), encoded by CLOINNGCF_020709535_10575.
- Guanosine + Phosphate -> Guanine + Alpha-D-Ribose 1-phosphate in the cytosol. Purine-nucleoside phosphorylase (Guanosine), encoded by CLOINNGCF_020709535_08105.
- Phosphate + Uridine -> Alpha-D-Ribose 1-phosphate + Uracil in the cytosol. Pyrimidine-nucleoside phosphorylase (uracil), encoded by CLOINNGCF_020709535_16405.
- Cytidine + UTP -> CMP + UDP + H+ in the cytosol. UTP cytidine 5'-phosphotransferase, encoded by CLOINNGCF_020709535_03465.
- DCTP + Uridine -> DCDP + UMP + H+ in the cytosol. DCTP uridine 5'-phosphotransferase, encoded by CLOINNGCF_020709535_03465.
- Uridine + UTP -> UDP + UMP + H+ in the cytosol. UTP uridine 5'-phosphotransferase, encoded by CLOINNGCF_020709535_03465.
- ATP + Uridine -> ADP + UMP + H+ in the cytosol. Uridine kinase (ATP:Uridine), encoded by CLOINNGCF_020709535_03465.
- GTP + Uridine -> GDP + UMP + H+ in the cytosol. Uridine kinase (GTP:Uridine), encoded by CLOINNGCF_020709535_03465.
- ITP + Uridine -> IDP + UMP + H+ in the cytosol. Uridine kinase (ITP:Uridine), encoded by CLOINNGCF_020709535_03465.
- Cytidine + ITP -> CMP + IDP + H+ in the cytosol. ITP cytidine 5'-phosphotransferase, encoded by CLOINNGCF_020709535_15980.